# Metabolic pathways - Pontibacillus sp. ALD_SL1 (part 1 of 4)
KEGG pathway pona01100
Organism: Pontibacillus sp. ALD_SL1 (Prokaryotes > Bacteria > Bacilli > Pontibacillus)
Derived from the reference map by orthology, which does not show that the pathway is active here.
Only part of this genome's gene assignments is listed here.
Class: Pathway map

## Fatty acid biosynthesis, elongation (module M00083, complete in this genome)
1) Acetyl-[acyl-carrier protein] + Malonyl-[acyl-carrier protein] <=> Acetoacetyl-[acp]. Acetyl-[acyl-carrier protein] + Malonyl-[acyl-carrier protein] <=> Acetoacetyl-[acp] + CO2 + Acyl-carrier protein (R04355, EC 2.3.1.179). Catalysed by 3-oxoacyl-[acyl-carrier-protein] synthase II: fabF (IMZ31_04350).
2) Acetoacetyl-[acp] <=> (3R)-3-Hydroxybutanoyl-[acyl-carrier protein]. Reaction R04533.
3) (3R)-3-Hydroxybutanoyl-[acyl-carrier protein] <=> But-2-enoyl-[acyl-carrier protein]. (3R)-3-Hydroxybutanoyl-[acyl-carrier protein] <=> But-2-enoyl-[acyl-carrier protein] + H2O (R04428, EC 4.2.1.59). Catalysed by 3-hydroxyacyl-[acyl-carrier-protein] dehydratase: fabZ (IMZ31_17410).
4) But-2-enoyl-[acyl-carrier protein] <=> Butyryl-[acp]. Butyryl-[acp] + NAD+ <=> But-2-enoyl-[acyl-carrier protein] + NADH + H+ (R04429, EC 1.3.1.9). Catalysed by enoyl-[acyl-carrier protein] reductase I: fabI (IMZ31_04520), fabI (IMZ31_14820); enoyl-[acyl-carrier protein] reductase II: IMZ31_11425. Alternatively: Butyryl-[acp] + NADP+ <=> But-2-enoyl-[acyl-carrier protein] + NADPH + H+ (R04430, EC 1.3.1.10). Catalysed by enoyl-[acyl-carrier protein] reductase I: fabI.
5) Butyryl-[acp] + Malonyl-[acyl-carrier protein] <=> 3-Oxohexanoyl-[acp]. Butyryl-[acp] + Malonyl-[acyl-carrier protein] <=> 3-Oxohexanoyl-[acp] + CO2 + Acyl-carrier protein (R04952, EC 2.3.1.179). Catalysed by 3-oxoacyl-[acyl-carrier-protein] synthase II: fabF.
6) 3-Oxohexanoyl-[acp] <=> (3R)-3-Hydroxyhexanoyl-[acyl-carrier protein]. Reaction R04953.
7) (3R)-3-Hydroxyhexanoyl-[acyl-carrier protein] <=> trans-Hex-2-enoyl-[acp]. (3R)-3-Hydroxyhexanoyl-[acyl-carrier protein] <=> trans-Hex-2-enoyl-[acp] + H2O (R04954, EC 4.2.1.59). Catalysed by 3-hydroxyacyl-[acyl-carrier-protein] dehydratase: fabZ.
8) trans-Hex-2-enoyl-[acp] <=> Hexanoyl-[acp]. Hexanoyl-[acp] + NAD+ <=> trans-Hex-2-enoyl-[acp] + NADH + H+ (R04955, EC 1.3.1.9). Catalysed by enoyl-[acyl-carrier protein] reductase I: fabI; enoyl-[acyl-carrier protein] reductase II: IMZ31_11425. Alternatively: Hexanoyl-[acp] + NADP+ <=> trans-Hex-2-enoyl-[acp] + NADPH + H+ (R04956, EC 1.3.1.10). Catalysed by enoyl-[acyl-carrier protein] reductase I: fabI.
9) Hexanoyl-[acp] + Malonyl-[acyl-carrier protein] <=> 3-Oxooctanoyl-[acp]. Hexanoyl-[acp] + Malonyl-[acyl-carrier protein] <=> 3-Oxooctanoyl-[acp] + CO2 + Acyl-carrier protein (R04957, EC 2.3.1.179). Catalysed by 3-oxoacyl-[acyl-carrier-protein] synthase II: fabF.
10) 3-Oxooctanoyl-[acp] <=> (3R)-3-Hydroxyoctanoyl-[acyl-carrier protein]. Reaction R04536.
11) (3R)-3-Hydroxyoctanoyl-[acyl-carrier protein] <=> trans-Oct-2-enoyl-[acp]. (3R)-3-Hydroxyoctanoyl-[acyl-carrier protein] <=> trans-Oct-2-enoyl-[acp] + H2O (R04537, EC 4.2.1.59). Catalysed by 3-hydroxyacyl-[acyl-carrier-protein] dehydratase: fabZ.
12) trans-Oct-2-enoyl-[acp] <=> Octanoyl-[acp]. Octanoyl-[acp] + NAD+ <=> trans-Oct-2-enoyl-[acp] + NADH + H+ (R04958, EC 1.3.1.9). Catalysed by enoyl-[acyl-carrier protein] reductase I: fabI; enoyl-[acyl-carrier protein] reductase II: IMZ31_11425. Alternatively: Octanoyl-[acp] + NADP+ <=> trans-Oct-2-enoyl-[acp] + NADPH + H+ (R04959, EC 1.3.1.10). Catalysed by enoyl-[acyl-carrier protein] reductase I: fabI.
13) Octanoyl-[acp] + Malonyl-[acyl-carrier protein] <=> 3-Oxodecanoyl-[acp]. Octanoyl-[acp] + Malonyl-[acyl-carrier protein] <=> 3-Oxodecanoyl-[acp] + CO2 + Acyl-carrier protein (R04960, EC 2.3.1.179). Catalysed by 3-oxoacyl-[acyl-carrier-protein] synthase II: fabF.
14) 3-Oxodecanoyl-[acp] <=> (3R)-3-Hydroxydecanoyl-[acyl-carrier protein]. Reaction R04534.
15) (3R)-3-Hydroxydecanoyl-[acyl-carrier protein] <=> trans-Dec-2-enoyl-[acp]. (3R)-3-Hydroxydecanoyl-[acyl-carrier protein] <=> trans-Dec-2-enoyl-[acp] + H2O (R04535, EC 4.2.1.59). Catalysed by 3-hydroxyacyl-[acyl-carrier-protein] dehydratase: fabZ.
16) trans-Dec-2-enoyl-[acp] <=> Decanoyl-[acp]. Decanoyl-[acp] + NAD+ <=> trans-Dec-2-enoyl-[acp] + NADH + H+ (R04961, EC 1.3.1.9). Catalysed by enoyl-[acyl-carrier protein] reductase I: fabI; enoyl-[acyl-carrier protein] reductase II: IMZ31_11425. Alternatively: Decanoyl-[acp] + NADP+ <=> trans-Dec-2-enoyl-[acp] + NADPH + H+ (R04962, EC 1.3.1.10). Catalysed by enoyl-[acyl-carrier protein] reductase I: fabI.
17) Decanoyl-[acp] + Malonyl-[acyl-carrier protein] <=> 3-Oxododecanoyl-[acp]. Decanoyl-[acp] + Malonyl-[acyl-carrier protein] <=> 3-Oxododecanoyl-[acp] + CO2 + Acyl-carrier protein (R04963, EC 2.3.1.179). Catalysed by 3-oxoacyl-[acyl-carrier-protein] synthase II: fabF.
18) 3-Oxododecanoyl-[acp] <=> (3R)-3-Hydroxydodecanoyl-[acyl-carrier protein]. Reaction R04964.
19) (3R)-3-Hydroxydodecanoyl-[acyl-carrier protein] <=> trans-Dodec-2-enoyl-[acp]. (3R)-3-Hydroxydodecanoyl-[acyl-carrier protein] <=> trans-Dodec-2-enoyl-[acp] + H2O (R04965, EC 4.2.1.59). Catalysed by 3-hydroxyacyl-[acyl-carrier-protein] dehydratase: fabZ.
20) trans-Dodec-2-enoyl-[acp] <=> Dodecanoyl-[acyl-carrier protein]. Dodecanoyl-[acyl-carrier protein] + NAD+ <=> trans-Dodec-2-enoyl-[acp] + NADH + H+ (R04724, EC 1.3.1.9). Catalysed by enoyl-[acyl-carrier protein] reductase I: fabI; enoyl-[acyl-carrier protein] reductase II: IMZ31_11425. Alternatively: Dodecanoyl-[acyl-carrier protein] + NADP+ <=> trans-Dodec-2-enoyl-[acp] + NADPH + H+ (R04725, EC 1.3.1.10). Catalysed by enoyl-[acyl-carrier protein] reductase I: fabI.
21) Dodecanoyl-[acyl-carrier protein] + Malonyl-[acyl-carrier protein] <=> 3-Oxotetradecanoyl-[acp]. Dodecanoyl-[acyl-carrier protein] + Malonyl-[acyl-carrier protein] <=> 3-Oxotetradecanoyl-[acp] + CO2 + Acyl-carrier protein (R04726, EC 2.3.1.179). Catalysed by 3-oxoacyl-[acyl-carrier-protein] synthase II: fabF.
22) 3-Oxotetradecanoyl-[acp] <=> (3R)-3-Hydroxytetradecanoyl-[acyl-carrier protein]. Reaction R04566.
23) (3R)-3-Hydroxytetradecanoyl-[acyl-carrier protein] <=> trans-Tetradec-2-enoyl-[acp]. (3R)-3-Hydroxytetradecanoyl-[acyl-carrier protein] <=> trans-Tetradec-2-enoyl-[acp] + H2O (R04568, EC 4.2.1.59). Catalysed by 3-hydroxyacyl-[acyl-carrier-protein] dehydratase: fabZ.
24) trans-Tetradec-2-enoyl-[acp] <=> Tetradecanoyl-[acp]. Tetradecanoyl-[acp] + NAD+ <=> trans-Tetradec-2-enoyl-[acp] + NADH + H+ (R04966, EC 1.3.1.9). Catalysed by enoyl-[acyl-carrier protein] reductase I: fabI; enoyl-[acyl-carrier protein] reductase II: IMZ31_11425. Alternatively: Tetradecanoyl-[acp] + NADP+ <=> trans-Tetradec-2-enoyl-[acp] + NADPH + H+ (R04967, EC 1.3.1.10). Catalysed by enoyl-[acyl-carrier protein] reductase I: fabI.
25) Tetradecanoyl-[acp] + Malonyl-[acyl-carrier protein] <=> 3-Oxohexadecanoyl-[acp]. Tetradecanoyl-[acp] + Malonyl-[acyl-carrier protein] <=> 3-Oxohexadecanoyl-[acp] + CO2 + Acyl-carrier protein (R04968, EC 2.3.1.179). Catalysed by 3-oxoacyl-[acyl-carrier-protein] synthase II: fabF.
26) 3-Oxohexadecanoyl-[acp] <=> (3R)-3-Hydroxypalmitoyl-[acyl-carrier protein]. Reaction R04543.
27) (3R)-3-Hydroxypalmitoyl-[acyl-carrier protein] <=> trans-Hexadec-2-enoyl-[acp]. (3R)-3-Hydroxypalmitoyl-[acyl-carrier protein] <=> trans-Hexadec-2-enoyl-[acp] + H2O (R04544, EC 4.2.1.59). Catalysed by 3-hydroxyacyl-[acyl-carrier-protein] dehydratase: fabZ.
28) trans-Hexadec-2-enoyl-[acp] <=> Hexadecanoyl-[acp]. Hexadecanoyl-[acp] + NAD+ <=> trans-Hexadec-2-enoyl-[acp] + NADH + H+ (R04969, EC 1.3.1.9). Catalysed by enoyl-[acyl-carrier protein] reductase I: fabI; enoyl-[acyl-carrier protein] reductase II: IMZ31_11425. Alternatively: Hexadecanoyl-[acp] + NADP+ <=> trans-Hexadec-2-enoyl-[acp] + NADPH + H+ (R04970, EC 1.3.1.10). Catalysed by enoyl-[acyl-carrier protein] reductase I: fabI.

## Valine/isoleucine biosynthesis, pyruvate => valine / 2-oxobutanoate => isoleucine (module M00019, complete in this genome)
1) Pyruvate <=> (S)-2-Acetolactate. (S)-2-Acetolactate + CO2 <=> 2 Pyruvate (R00226, EC 2.2.1.6). Catalysed by acetolactate synthase I/III small subunit: ilvN (IMZ31_06570).
2) (S)-2-Acetolactate <=> 3-Hydroxy-3-methyl-2-oxobutanoic acid (R05071, EC 1.1.1.86). Catalysed by ketol-acid reductoisomerase: ilvC (IMZ31_06565).
3) 3-Hydroxy-3-methyl-2-oxobutanoic acid => (R)-2,3-Dihydroxy-3-methylbutanoate. (R)-2,3-Dihydroxy-3-methylbutanoate + NADP+ <=> 3-Hydroxy-3-methyl-2-oxobutanoic acid + NADPH + H+ (R04440, EC 1.1.1.86). Catalysed by ketol-acid reductoisomerase: ilvC.
* Alternative to steps 2-3: (S)-2-Acetolactate => (R)-2,3-Dihydroxy-3-methylbutanoate. (R)-2,3-Dihydroxy-3-methylbutanoate + NADP+ <=> (S)-2-Acetolactate + NADPH + H+ (R04439, EC 1.1.1.86). Catalysed by ketol-acid reductoisomerase: ilvC.
4) (R)-2,3-Dihydroxy-3-methylbutanoate <=> 3-Methyl-2-oxobutanoic acid. (R)-2,3-Dihydroxy-3-methylbutanoate <=> 3-Methyl-2-oxobutanoic acid + H2O (R04441, EC 4.2.1.9). Catalysed by dihydroxy-acid dehydratase: ilvD (IMZ31_03015).
5) 3-Methyl-2-oxobutanoic acid <=> L-Valine. L-Valine + 2-Oxoglutarate <=> 3-Methyl-2-oxobutanoic acid + L-Glutamate (R01214, EC 2.6.1.42). Catalysed by branched-chain amino acid aminotransferase: ilvE (IMZ31_06585).
6) New starting compound: 2-Oxobutanoate <=> (S)-2-Aceto-2-hydroxybutanoate. Pyruvate + 2-Oxobutanoate <=> (S)-2-Aceto-2-hydroxybutanoate + CO2 (R08648, EC 2.2.1.6). Catalysed by acetolactate synthase I/III small subunit: ilvN.
7) (S)-2-Aceto-2-hydroxybutanoate <=> (R)-3-Hydroxy-3-methyl-2-oxopentanoate (R05069, EC 1.1.1.86). Catalysed by ketol-acid reductoisomerase: ilvC.
8) (R)-3-Hydroxy-3-methyl-2-oxopentanoate => (R)-2,3-Dihydroxy-3-methylpentanoate. (R)-2,3-Dihydroxy-3-methylpentanoate + NADP+ <=> (R)-3-Hydroxy-3-methyl-2-oxopentanoate + NADPH + H+ (R05068, EC 1.1.1.86). Catalysed by ketol-acid reductoisomerase: ilvC.
9) (R)-2,3-Dihydroxy-3-methylpentanoate <=> (S)-3-Methyl-2-oxopentanoic acid. (R)-2,3-Dihydroxy-3-methylpentanoate <=> (S)-3-Methyl-2-oxopentanoic acid + H2O (R05070, EC 4.2.1.9). Catalysed by dihydroxy-acid dehydratase: ilvD.
10) (S)-3-Methyl-2-oxopentanoic acid <=> L-Isoleucine. L-Isoleucine + 2-Oxoglutarate <=> (S)-3-Methyl-2-oxopentanoic acid + L-Glutamate (R02199, EC 2.6.1.42). Catalysed by branched-chain amino acid aminotransferase: ilvE.

## Glycolysis (Embden-Meyerhof pathway), glucose => pyruvate (module M00001, complete in this genome)
1) alpha-D-Glucose <=> alpha-D-Glucose 6-phosphate. Reaction R01786 or R02189 or R09085.
2) alpha-D-Glucose 6-phosphate <=> D-Fructose 6-phosphate (R13199, EC 5.3.1.9). Catalysed by glucose-6-phosphate isomerase: IMZ31_15110.
3) D-Fructose 6-phosphate <=> D-Fructose 1,6-bisphosphate. ATP + D-Fructose 6-phosphate <=> ADP + D-Fructose 1,6-bisphosphate (R00756, EC 2.7.1.11). Catalysed by 6-phosphofructokinase 1: pfkA (IMZ31_14145).
4) D-Fructose 1,6-bisphosphate <=> Glycerone phosphate + D-Glyceraldehyde 3-phosphate (R01068, EC 4.1.2.13). Catalysed by fructose-bisphosphate aldolase, class II: fba (IMZ31_17655).
5) Glycerone phosphate <=> D-Glyceraldehyde 3-phosphate. Reaction R01015.
6) D-Glyceraldehyde 3-phosphate <=> 3-Phospho-D-glyceroyl phosphate. D-Glyceraldehyde 3-phosphate + Orthophosphate + NAD+ <=> 3-Phospho-D-glyceroyl phosphate + NADH + H+ (R01061, EC 1.2.1.12, 1.2.1.59). Catalysed by glyceraldehyde 3-phosphate dehydrogenase (phosphorylating): gap (IMZ31_15905); glyceraldehyde-3-phosphate dehydrogenase (NAD(P)+) (phosphorylating): IMZ31_14060. Alternatively: D-Glyceraldehyde 3-phosphate + Orthophosphate + NADP+ <=> 3-Phospho-D-glyceroyl phosphate + NADPH + H+ (R01063, EC 1.2.1.59). Catalysed by glyceraldehyde-3-phosphate dehydrogenase (NAD(P)+) (phosphorylating): IMZ31_14060.
7) 3-Phospho-D-glyceroyl phosphate <=> 3-Phospho-D-glycerate. Reaction R01512.
8) 3-Phospho-D-glycerate <=> 2-Phospho-D-glycerate. 2-Phospho-D-glycerate <=> 3-Phospho-D-glycerate (R01518, EC 5.4.2.12). Catalysed by 2,3-bisphosphoglycerate-independent phosphoglycerate mutase: IMZ31_15890.
9) 2-Phospho-D-glycerate <=> Phosphoenolpyruvate. 2-Phospho-D-glycerate <=> Phosphoenolpyruvate + H2O (R00658, EC 4.2.1.11). Catalysed by enolase 1/2/3: eno (IMZ31_15885).
10) Phosphoenolpyruvate <=> Pyruvate. ATP + Pyruvate <=> ADP + Phosphoenolpyruvate (R00200, EC 2.7.1.40). Catalysed by pyruvate kinase: pyk (IMZ31_14140).

## PreQ1 biosynthesis, GTP => 7-Aminomethyl-7-deazaguanine (module M00988, complete in this genome)
1) GTP <=> Formamidopyrimidine nucleoside triphosphate. GTP + H2O <=> Formamidopyrimidine nucleoside triphosphate (R00428, EC 3.5.4.16). Catalysed by GTP cyclohydrolase IB: IMZ31_09155.
2) Formamidopyrimidine nucleoside triphosphate <=> 2,5-Diaminopyrimidine nucleoside triphosphate. Formamidopyrimidine nucleoside triphosphate + H2O <=> 2,5-Diaminopyrimidine nucleoside triphosphate + Formate (R05046, EC 3.5.4.16). Catalysed by GTP cyclohydrolase IB: IMZ31_09155.
3) 2,5-Diaminopyrimidine nucleoside triphosphate <=> 2,5-Diamino-6-(5'-triphosphoryl-3',4'-trihydroxy-2'-oxopentyl)-amino-4-oxopyrimidine (R05048, EC 3.5.4.16). Catalysed by GTP cyclohydrolase IB: IMZ31_09155.
4) 2,5-Diamino-6-(5'-triphosphoryl-3',4'-trihydroxy-2'-oxopentyl)-amino-4-oxopyrimidine <=> 7,8-Dihydroneopterin 3'-triphosphate. 7,8-Dihydroneopterin 3'-triphosphate + H2O <=> 2,5-Diamino-6-(5'-triphosphoryl-3',4'-trihydroxy-2'-oxopentyl)-amino-4-oxopyrimidine (R04639, EC 3.5.4.16). Catalysed by GTP cyclohydrolase IB: IMZ31_09155.
5) 7,8-Dihydroneopterin 3'-triphosphate <=> 6-Carboxy-5,6,7,8-tetrahydropterin. 7,8-Dihydroneopterin 3'-triphosphate + H2O <=> 6-Carboxy-5,6,7,8-tetrahydropterin + Acetaldehyde + Triphosphate (R09959, EC 4.1.2.50). Catalysed by 6-pyruvoyltetrahydropterin/6-carboxytetrahydropterin synthase: queD (IMZ31_02590).
6) 6-Carboxy-5,6,7,8-tetrahydropterin <=> 7-Carboxy-7-carbaguanine. 6-Carboxy-5,6,7,8-tetrahydropterin <=> 7-Carboxy-7-carbaguanine + Ammonia (R10002, EC 4.3.99.3). Catalysed by 7-carboxy-7-deazaguanine synthase: queE (IMZ31_02595).
7) 7-Carboxy-7-carbaguanine <=> 7-Cyano-7-carbaguanine. 2 ATP + Ammonia + 7-Carboxy-7-carbaguanine <=> 2 AMP + 2 Diphosphate + 7-Cyano-7-carbaguanine (R09978, EC 6.3.4.20). Catalysed by 7-cyano-7-deazaguanine synthase: queC (IMZ31_02585).
8) 7-Cyano-7-carbaguanine <=> 7-Aminomethyl-7-carbaguanine. 7-Aminomethyl-7-carbaguanine + 2 NADP+ <=> 7-Cyano-7-carbaguanine + 2 NADPH + 2 H+ (R07605, EC 1.7.1.13). Catalysed by 7-cyano-7-deazaguanine reductase: queF (IMZ31_00120).

## Citrate cycle, first carbon oxidation, oxaloacetate => 2-oxoglutarate (module M00010, complete in this genome)
1) Oxaloacetate + Acetyl-CoA <=> Citrate. Citrate + CoA <=> Acetyl-CoA + H2O + Oxaloacetate (R00351, EC 2.3.3.5). Catalysed by 2-methylcitrate synthase: citZ (IMZ31_14120).
2) Citrate <=> Isocitrate. Citrate <=> cis-Aconitate + H2O (R01325, EC 4.2.1.3). Catalysed by aconitate hydratase A / 2-methylisocitrate dehydratase: acnA (IMZ31_09085). Then: Isocitrate <=> cis-Aconitate + H2O (R01900, EC 4.2.1.3). Catalysed by aconitate hydratase A / 2-methylisocitrate dehydratase: acnA. Alternatively: Citrate <=> Isocitrate (R01324, EC 4.2.1.3). Catalysed by aconitate hydratase A / 2-methylisocitrate dehydratase: acnA.
3) Isocitrate <=> 2-Oxoglutarate. Isocitrate + NADP+ <=> Oxalosuccinate + NADPH + H+ (R01899, EC 1.1.1.42). Catalysed by isocitrate dehydrogenase: icd (IMZ31_14115). Then: Oxalosuccinate <=> 2-Oxoglutarate + CO2 (R00268, EC 1.1.1.42). Catalysed by isocitrate dehydrogenase: icd. Alternatively: Isocitrate + NADP+ <=> 2-Oxoglutarate + CO2 + NADPH + H+ (R00267, EC 1.1.1.42). Catalysed by isocitrate dehydrogenase: icd.

## Gluconeogenesis, oxaloacetate => fructose-6P (module M00003, complete in this genome)
1) Oxaloacetate <=> Phosphoenolpyruvate. ATP + Oxaloacetate <=> ADP + Phosphoenolpyruvate + CO2 (R00341, EC 4.1.1.49). Catalysed by phosphoenolpyruvate carboxykinase (ATP): pckA (IMZ31_14725).
2) Phosphoenolpyruvate <=> 2-Phospho-D-glycerate. Reaction R00658 (eno), as in step 9 of module M00001.
3) 2-Phospho-D-glycerate <=> 3-Phospho-D-glycerate. Reaction R01518 (IMZ31_15890), as in step 8 of module M00001.
4) 3-Phospho-D-glycerate <=> 3-Phospho-D-glyceroyl phosphate. Reaction R01512.
5) 3-Phospho-D-glyceroyl phosphate <=> D-Glyceraldehyde 3-phosphate. Reaction R01061 (gap, IMZ31_14060), as in step 6 of module M00001. Alternatively: Reaction R01063 (IMZ31_14060), as in step 6 of module M00001.
6) D-Glyceraldehyde 3-phosphate <=> Glycerone phosphate. Reaction R01015.
7) Glycerone phosphate + D-Glyceraldehyde 3-phosphate <=> D-Fructose 1,6-bisphosphate. Reaction R01068 (fba), as in step 4 of module M00001.
8) D-Fructose 1,6-bisphosphate <=> D-Fructose 6-phosphate. D-Fructose 1,6-bisphosphate + H2O <=> D-Fructose 6-phosphate + Orthophosphate (R00762, EC 3.1.3.11). Catalysed by fructose-1,6-bisphosphatase II: glpX (IMZ31_15290), glpX (IMZ31_17640).

## Citrate cycle, second carbon oxidation, 2-oxoglutarate => oxaloacetate (module M00011, complete in this genome)
1) 2-Oxoglutarate + Enzyme N6-(lipoyl)lysine => [Dihydrolipoyllysine-residue succinyltransferase] S-succinyldihydrolipoyllysine. 2-Oxoglutarate + Thiamin diphosphate <=> 3-Carboxy-1-hydroxypropyl-ThPP + CO2 (R00621, EC 1.2.4.2). Catalysed by 2-oxoglutarate dehydrogenase E1 component: IMZ31_03130. Then: 3-Carboxy-1-hydroxypropyl-ThPP + Enzyme N6-(lipoyl)lysine <=> [Dihydrolipoyllysine-residue succinyltransferase] S-succinyldihydrolipoyllysine + Thiamin diphosphate (R03316, EC 1.2.4.2). Catalysed by 2-oxoglutarate dehydrogenase E1 component: IMZ31_03130. Alternatively: 2-Oxoglutarate + Enzyme N6-(lipoyl)lysine <=> [Dihydrolipoyllysine-residue succinyltransferase] S-succinyldihydrolipoyllysine + CO2 (R01700, EC 1.2.4.2). Catalysed by 2-oxoglutarate dehydrogenase E1 component: IMZ31_03130.
2) [Dihydrolipoyllysine-residue succinyltransferase] S-succinyldihydrolipoyllysine => Succinyl-CoA + Enzyme N6-(dihydrolipoyl)lysine. Succinyl-CoA + Enzyme N6-(dihydrolipoyl)lysine <=> CoA + [Dihydrolipoyllysine-residue succinyltransferase] S-succinyldihydrolipoyllysine (R02570, EC 2.3.1.61). Catalysed by 2-oxoglutarate dehydrogenase E2 component (dihydrolipoamide succinyltransferase): odhB (IMZ31_03135).
3) Enzyme N6-(dihydrolipoyl)lysine <=> Enzyme N6-(lipoyl)lysine. Enzyme N6-(dihydrolipoyl)lysine + NAD+ <=> Enzyme N6-(lipoyl)lysine + NADH + H+ (R07618, EC 1.8.1.4). Catalysed by dihydrolipoyl dehydrogenase: lpdA (IMZ31_07705), lpdA (IMZ31_12390).
4) Succinyl-CoA <=> Succinate. ATP + Succinate + CoA <=> ADP + Orthophosphate + Succinyl-CoA (R00405, EC 6.2.1.5). Catalysed by succinyl-CoA synthetase alpha subunit: sucD (IMZ31_08460); succinyl-CoA synthetase beta subunit: sucC (IMZ31_08455).
5) Succinate <=> Fumarate. Quinone + Succinate <=> Hydroquinone + Fumarate (R02164, EC 1.3.5.1). Catalysed by succinate dehydrogenase flavoprotein subunit: sdhA (IMZ31_13825); succinate dehydrogenase iron-sulfur subunit: sdhB (IMZ31_13820).
6) Fumarate <=> (S)-Malate. (S)-Malate <=> Fumarate + H2O (R01082, EC 4.2.1.2). Catalysed by fumarate hydratase, class II: fumC (IMZ31_03725).
7) (S)-Malate <=> Oxaloacetate. (S)-Malate + NAD+ <=> Oxaloacetate + NADH + H+ (R00342, EC 1.1.1.37). Catalysed by malate dehydrogenase: mdh (IMZ31_14110). Alternatively: (S)-Malate + Quinone <=> Oxaloacetate + Hydroquinone (R00361, EC 1.1.5.4). Catalysed by malate dehydrogenase (quinone): mqo (IMZ31_18535).

## Glyoxylate cycle (module M00012, complete in this genome)
1) Acetyl-CoA + Oxaloacetate <=> Citrate. Reaction R00351 (citZ), as in step 1 of module M00010.
2) Citrate <=> cis-Aconitate. Reaction R01325 (acnA), as in step 2 of module M00010.
3) cis-Aconitate <=> Isocitrate. Reaction R01900 (acnA), as in step 2 of module M00010.
4) Isocitrate <=> Glyoxylate. Isocitrate <=> Succinate + Glyoxylate (R00479, EC 4.1.3.1). Catalysed by isocitrate/methylisocitrate lyase: aceA (IMZ31_01685).
5) Acetyl-CoA + Glyoxylate <=> (S)-Malate. (S)-Malate + CoA <=> Acetyl-CoA + H2O + Glyoxylate (R00472, EC 2.3.3.9). Catalysed by malate synthase: aceB (IMZ31_01690).
6) (S)-Malate <=> Oxaloacetate. Reaction R00342 (mdh), as in step 7 of module M00011.

## Guanine ribonucleotide biosynthesis, IMP => GDP,GTP (module M00050, complete in this genome)
1) IMP <=> Xanthosine 5'-phosphate. IMP + NAD+ + H2O <=> Xanthosine 5'-phosphate + NADH + H+ (R01130, EC 1.1.1.205). Catalysed by IMP dehydrogenase: guaB (IMZ31_00050).
2) Xanthosine 5'-phosphate <=> GMP. ATP + Xanthosine 5'-phosphate + Ammonia <=> AMP + Diphosphate + GMP (R01230, EC 6.3.5.2). Catalysed by GMP synthase (glutamine-hydrolysing): guaA (IMZ31_01800). Alternatively: ATP + Xanthosine 5'-phosphate + L-Glutamine + H2O <=> AMP + Diphosphate + GMP + L-Glutamate (R01231, EC 6.3.5.2). Catalysed by GMP synthase (glutamine-hydrolysing): guaA.
3) GMP <=> GDP. ATP + GMP <=> ADP + GDP (R00332, EC 2.7.4.8). Catalysed by guanylate kinase: gmk (IMZ31_08250).
4) GDP <=> GTP. ATP + GDP <=> ADP + GTP (R00330, EC 2.7.4.6). Catalysed by nucleoside-diphosphate kinase: ndk (IMZ31_10100).

## UDP-MurNAc biosynthesis, Fru-6P => UDP-MurNAc (module M00995, complete in this genome)
1) D-Fructose 6-phosphate <=> D-Glucosamine 6-phosphate. L-Glutamine + D-Fructose 6-phosphate <=> L-Glutamate + D-Glucosamine 6-phosphate (R00768, EC 2.6.1.16). Catalysed by glutamine---fructose-6-phosphate transaminase (isomerizing): glmS (IMZ31_01060), glmS (IMZ31_05885).
2) D-Glucosamine 6-phosphate <=> alpha-D-Glucosamine 1-phosphate. Reaction R02060.
3) alpha-D-Glucosamine 1-phosphate <=> N-Acetyl-alpha-D-glucosamine 1-phosphate. Acetyl-CoA + alpha-D-Glucosamine 1-phosphate <=> CoA + N-Acetyl-alpha-D-glucosamine 1-phosphate (R05332, EC 2.3.1.157). Catalysed by bifunctional UDP-N-acetylglucosamine pyrophosphorylase / glucosamine-1-phosphate N-acetyltransferase: glmU (IMZ31_00340).
4) N-Acetyl-alpha-D-glucosamine 1-phosphate <=> UDP-N-acetyl-alpha-D-glucosamine. UTP + N-Acetyl-alpha-D-glucosamine 1-phosphate <=> Diphosphate + UDP-N-acetyl-alpha-D-glucosamine (R00416, EC 2.7.7.23). Catalysed by bifunctional UDP-N-acetylglucosamine pyrophosphorylase / glucosamine-1-phosphate N-acetyltransferase: glmU.
5) UDP-N-acetyl-alpha-D-glucosamine <=> UDP-N-acetyl-3-(1-carboxyvinyl)-D-glucosamine. Reaction R00660.
6) UDP-N-acetyl-3-(1-carboxyvinyl)-D-glucosamine <=> UDP-N-acetylmuramate. UDP-N-acetylmuramate + NAD+ <=> UDP-N-acetyl-3-(1-carboxyvinyl)-D-glucosamine + NADH + H+ (R03191, EC 1.3.1.98). Catalysed by UDP-N-acetylmuramate dehydrogenase: murB (IMZ31_06125). Alternatively: UDP-N-acetylmuramate + NADP+ <=> UDP-N-acetyl-3-(1-carboxyvinyl)-D-glucosamine + NADPH + H+ (R03192, EC 1.3.1.98). Catalysed by UDP-N-acetylmuramate dehydrogenase: murB.

## Pentose phosphate pathway, non-oxidative phase, fructose-6P => ribose-5P (module M00007, complete in this genome)
1) D-Fructose 6-phosphate + D-Glyceraldehyde 3-phosphate <=> D-Erythrose 4-phosphate + D-Xylulose 5-phosphate (R01067, EC 2.2.1.1). Catalysed by transketolase: tkt (IMZ31_09015).
2) D-Erythrose 4-phosphate + D-Fructose 6-phosphate <=> Sedoheptulose 7-phosphate + D-Glyceraldehyde 3-phosphate. Sedoheptulose 7-phosphate + D-Glyceraldehyde 3-phosphate <=> D-Erythrose 4-phosphate + D-Fructose 6-phosphate (R08575, EC 2.2.1.2). Catalysed by transaldolase: fsa (IMZ31_17650).
3) Sedoheptulose 7-phosphate + D-Glyceraldehyde 3-phosphate <=> D-Ribose 5-phosphate + D-Xylulose 5-phosphate (R01641, EC 2.2.1.1). Catalysed by transketolase: tkt.
4) D-Xylulose 5-phosphate <=> D-Ribulose 5-phosphate. Reaction R01529.
5) D-Ribulose 5-phosphate <=> D-Ribose 5-phosphate. D-Ribose 5-phosphate <=> D-Ribulose 5-phosphate (R01056, EC 5.3.1.6). Catalysed by ribose 5-phosphate isomerase B: rpiB (IMZ31_17555).

## Leucine biosynthesis, 2-oxoisovalerate => 2-oxoisocaproate (module M00432, complete in this genome)
1) 3-Methyl-2-oxobutanoic acid + Acetyl-CoA <=> alpha-Isopropylmalate. alpha-Isopropylmalate + CoA <=> Acetyl-CoA + 3-Methyl-2-oxobutanoic acid + H2O (R01213, EC 2.3.3.13). Catalysed by 2-isopropylmalate synthase: IMZ31_06560.
2) alpha-Isopropylmalate => (2R,3S)-3-Isopropylmalate. alpha-Isopropylmalate <=> 2-Isopropylmaleate + H2O (R03968, EC 4.2.1.33). Catalysed by 3-isopropylmalate/(R)-2-methylmalate dehydratase large subunit: leuC (IMZ31_06550); 3-isopropylmalate/(R)-2-methylmalate dehydratase small subunit: leuD (IMZ31_06545). Then: (2R,3S)-3-Isopropylmalate <=> 2-Isopropylmaleate + H2O (R04001, EC 4.2.1.33). Catalysed by 3-isopropylmalate/(R)-2-methylmalate dehydratase large subunit: leuC; 3-isopropylmalate/(R)-2-methylmalate dehydratase small subunit: leuD.
3) (2R,3S)-3-Isopropylmalate <=> 4-Methyl-2-oxopentanoate. (2R,3S)-3-Isopropylmalate + NAD+ <=> (2S)-2-Isopropyl-3-oxosuccinate + NADH + H+ (R04426, EC 1.1.1.85). Catalysed by 3-isopropylmalate dehydrogenase: leuB (IMZ31_06555). Then: 4-Methyl-2-oxopentanoate + CO2 <=> (2S)-2-Isopropyl-3-oxosuccinate (R01652). Non-enzymatic.

## Glycogen biosynthesis, glucose-1P => glycogen/starch (module M00854, complete in this genome)
1) D-Glucose 1-phosphate <=> UDP-glucose. UTP + D-Glucose 1-phosphate <=> Diphosphate + UDP-glucose (R00289, EC 2.7.7.9). Catalysed by UTP--glucose-1-phosphate uridylyltransferase: galU (IMZ31_16440), galU (IMZ31_16605), galU (IMZ31_17190).
2) UDP-glucose <=> Amylose. Reaction R00292.
3) From the substrate of step 1: D-Glucose 1-phosphate <=> ADP-glucose. ATP + D-Glucose 1-phosphate <=> Diphosphate + ADP-glucose (R00948, EC 2.7.7.27). Catalysed by glucose-1-phosphate adenylyltransferase: IMZ31_18470.
4) ADP-glucose <=> Amylose. ADP-glucose + Amylose <=> ADP + Amylose (R02421, EC 2.4.1.21). Catalysed by starch synthase: glgA (IMZ31_18460).
5) Amylose <=> Starch (R02110, EC 2.4.1.18). Catalysed by 1,4-alpha-glucan branching enzyme: glgB (IMZ31_18475).

## Coenzyme A biosynthesis, pantothenate => CoA (module M00120, complete in this genome)
1) Pantothenate <=> D-4'-Phosphopantothenate. Reaction R03018.
2) D-4'-Phosphopantothenate <=> (R)-4'-Phosphopantothenoyl-L-cysteine. CTP + D-4'-Phosphopantothenate + L-Cysteine <=> CMP + Diphosphate + (R)-4'-Phosphopantothenoyl-L-cysteine (R04231, EC 6.3.2.5). Catalysed by phosphopantothenoylcysteine decarboxylase / phosphopantothenate---cysteine ligase: coaBC (IMZ31_08260).
3) (R)-4'-Phosphopantothenoyl-L-cysteine <=> Pantetheine 4'-phosphate. (R)-4'-Phosphopantothenoyl-L-cysteine <=> Pantetheine 4'-phosphate + CO2 (R03269, EC 4.1.1.36). Catalysed by phosphopantothenoylcysteine decarboxylase / phosphopantothenate---cysteine ligase: coaBC.
4) Pantetheine 4'-phosphate <=> Dephospho-CoA. ATP + Pantetheine 4'-phosphate <=> Diphosphate + Dephospho-CoA (R03035, EC 2.7.7.3). Catalysed by pantetheine-phosphate adenylyltransferase: coaD (IMZ31_07945).
5) Dephospho-CoA <=> CoA. Reaction R00130.

## Lipoic acid biosynthesis, animals and bacteria, octanoyl-ACP => dihydrolipoyl-H => dihydrolipoyl-E2 (module M00883, complete in this genome)
1) Octanoyl-[acp] <=> [Glycine cleavage system H]-N6-octanoyl-L-lysine. Octanoyl-[acp] + Glycine cleavage system H <=> [Glycine cleavage system H]-N6-octanoyl-L-lysine + Acyl-carrier protein (R12428, EC 2.3.1.181). Catalysed by lipoyl(octanoyl) transferase: IMZ31_15240.
